SRR9275142.asm1 (Gibbons-Lab/2021_microbiome_course_data): Glyoxylate and dicarboxylate metabolism
Organism: an organism or community that the file does not name
4 reactions and 4 genes.
The model file names no subsystems; reactions are grouped by the subsystem or pathway that their identifiers have in BiGG, VMH, KEGG or MetaCyc, so a group may be only a fragment of its pathway.

reaction | equation | compartment | EC | gene rule | PMID
2-dehydro-3-deoxy-phosphogluconate aldolase | 4 Hydroxy 2 oxoglutarate <=> Glyoxylate + Pyruvate | cytosol | 4.1.3.16, 4.1.3.42 | - | -
Glyoxylate oxidase | Glyoxylate + H2O + NAD+ => 2 H+ + NADH + Oxalate | cytosol | - | k141_0_17 or k141_21_48 | -
Serine-glyoxilate aminotransferase | Glyoxylate + L-Serine <=> Glycine + Hydroxypyruvate | cytosol | 2.6.1.45 | - | -
(3R)-3-Hydroxybutanoyl-CoA hydro-lyase | (R)-3-Hydroxybutyryl-CoA <=> Crotonoyl-CoA + H2O | cytosol | 4.2.1.55 | k141_22_39 or k141_22_40 | -